A KEGG organism pathway
Organism: Allobosea sp. 685 (Prokaryotes > Bacteria > Alphaproteobacteria > Allobosea)
Derived from the reference map by orthology, which does not show that the pathway is active here.
Only part of this genome's gene assignments is listed here.

[Reactions]
L-Tyrosine <=> 3-(4-Hydroxyphenyl)pyruvate. L-Tyrosine + 2-Oxoglutarate <=> 3-(4-Hydroxyphenyl)pyruvate + L-Glutamate (R00734, EC 2.6.1.1). Catalysed by aspartate aminotransferase: RMR04_07930, RMR04_16630.

This pathway is Novobiocin biosynthesis - Allobosea sp. 685.
KEGG pathway bose00401
Class: Metabolism > Biosynthesis of other secondary metabolites
